# Metabolic pathways - Trifolium pratense (red clover) (part 9 of 12)
KEGG pathway tpra01100
Organism: Trifolium pratense (red clover) (Eukaryotes > Plants > Eudicots > Pea family)
Derived from the reference map by orthology, which does not show that the pathway is active here.

Further reactions
* Sulfite <=> Sulfate. Sulfite + Oxygen + H2O <=> Sulfate + Hydrogen peroxide (R00533, EC 1.8.3.1). Catalysed by sulfite oxidase: 123885403, 123891389.
* S-Sulfanylglutathione <=> Sulfite. S-Sulfanylglutathione + Oxygen + H2O <=> Glutathione + Sulfite (R08678, EC 1.13.11.18). Catalysed by sulfur dioxygenase: 123895004, 123918441.
* L-Methionine <=> Methanethiol. L-Methionine + H2O <=> Methanethiol + Ammonia + 2-Oxobutanoate (R00654, EC 4.4.1.11). Catalysed by methionine-gamma-lyase: 123909499, 123911127, 123911140, 123922172.
* L-Methionine <=> 4-Methylthio-2-oxobutanoic acid. L-Methionine + Indolepyruvate <=> 4-Methylthio-2-oxobutanoic acid + L-Tryptophan (R12055, EC 2.6.1.-). Catalysed by aromatic aminotransferase: 123921592, 123921596.
* Phytyl diphosphate <=> Geranylgeranyl diphosphate. Geranylgeranyl diphosphate + 3 H+ + 3 NADPH <=> Phytyl diphosphate + 3 NADP+ (R02063, EC 1.3.1.83). Catalysed by geranylgeranyl diphosphate/geranylgeranyl-bacteriochlorophyllide a reductase: 123884252, 123921785.
* 1-(5'-Phosphoribosyl)-5-amino-4-imidazolecarboxamide <=> 5-Amino-4-imidazolecarboxyamide. 1-(5'-Phosphoribosyl)-5-amino-4-imidazolecarboxamide + Diphosphate <=> 5-Amino-4-imidazolecarboxyamide + 5-Phospho-alpha-D-ribose 1-diphosphate (R04378, EC 2.4.2.7). Catalysed by adenine phosphoribosyltransferase: 123884500, 123894294, 123898963, 123909117.
* IMP <=> Hypoxanthine. IMP + Diphosphate <=> Hypoxanthine + 5-Phospho-alpha-D-ribose 1-diphosphate (R01132, EC 2.4.2.8). Catalysed by hypoxanthine phosphoribosyltransferase: 123903930.
* Dimethylallyl diphosphate <=> tRNA containing 6-isopentenyladenosine. Dimethylallyl diphosphate + tRNA adenine <=> Diphosphate + tRNA containing 6-isopentenyladenosine (R01122, EC 2.5.1.75). Catalysed by tRNA dimethylallyltransferase: 123895103, 123923574, 123924695.
* Dimethylallyl diphosphate <=> Isopentenyladenosine-5'-triphosphate. Dimethylallyl diphosphate + ATP <=> Isopentenyladenosine-5'-triphosphate + Diphosphate (R08051, EC 2.5.1.112). Catalysed by adenylate dimethylallyltransferase (cytokinin synthase): 123892167, 123899732, 123900619, 123919613, 123922643, 123922767.
* 3-Methyl-2-oxobutanoic acid <=> [Dihydrolipoyllysine-residue (2-methylpropanoyl)transferase] S-(2-methylpropanoyl)dihydrolipoyllysine. 3-Methyl-2-oxobutanoic acid + Enzyme N6-(lipoyl)lysine <=> [Dihydrolipoyllysine-residue (2-methylpropanoyl)transferase] S-(2-methylpropanoyl)dihydrolipoyllysine + CO2 (R01701, EC 1.2.4.4). Catalysed by 2-oxoisovalerate dehydrogenase E1 component subunit alpha: 123909361, 123916643; 2-oxoisovalerate dehydrogenase E1 component subunit beta: 123919564.
* 2-Oxobutanoate <=> 2-(alpha-Hydroxypropyl)thiamine diphosphate. 2-Oxobutanoate + Thiamin diphosphate <=> 2-(alpha-Hydroxypropyl)thiamine diphosphate + CO2 (R10996, EC 1.2.4.4). Catalysed by 2-oxoisovalerate dehydrogenase E1 component subunit alpha: 123909361, 123916643; 2-oxoisovalerate dehydrogenase E1 component subunit beta: 123919564.
* 2-(alpha-Hydroxypropyl)thiamine diphosphate <=> Enzyme N6-(S-propyldihydrolipoyl)lysine. 2-(alpha-Hydroxypropyl)thiamine diphosphate + Enzyme N6-(lipoyl)lysine <=> Enzyme N6-(S-propyldihydrolipoyl)lysine + Thiamin diphosphate (R10997, EC 1.2.4.4). Catalysed by 2-oxoisovalerate dehydrogenase E1 component subunit alpha: 123909361, 123916643; 2-oxoisovalerate dehydrogenase E1 component subunit beta: 123919564.
* (S)-3-Methyl-2-oxopentanoic acid <=> [Dihydrolipoyllysine-residue (2-methylpropanoyl)transferase] S-(2-methylbutanoyl)dihydrolipoyllysine. (S)-3-Methyl-2-oxopentanoic acid + Enzyme N6-(lipoyl)lysine <=> [Dihydrolipoyllysine-residue (2-methylpropanoyl)transferase] S-(2-methylbutanoyl)dihydrolipoyllysine + CO2 (R04225, EC 1.2.4.4). Catalysed by 2-oxoisovalerate dehydrogenase E1 component subunit alpha: 123909361, 123916643; 2-oxoisovalerate dehydrogenase E1 component subunit beta: 123919564.
* (S)-2-Methylbutanoyl-CoA <=> [Dihydrolipoyllysine-residue (2-methylpropanoyl)transferase] S-(2-methylbutanoyl)dihydrolipoyllysine. (S)-2-Methylbutanoyl-CoA + Enzyme N6-(dihydrolipoyl)lysine <=> CoA + [Dihydrolipoyllysine-residue (2-methylpropanoyl)transferase] S-(2-methylbutanoyl)dihydrolipoyllysine (R03174, EC 2.3.1.168). Catalysed by 2-oxoisovalerate dehydrogenase E2 component (dihydrolipoyl transacylase): 123882099.
* alpha-D-Glucose <=> D-Fructose (R00878, EC 5.3.1.5). Catalysed by xylose isomerase: 123907019.
* D-Fructose <=> D-Fructose 6-phosphate. ATP + D-Fructose <=> ADP + D-Fructose 6-phosphate (R00760, EC 2.7.1.1, 2.7.1.4). Catalysed by hexokinase: 123883794, 123884308, 123885295, 123908065, 123915521, 123921003; fructokinase: 123894073, 123898129, 123902607, 123908305, 123916256, 123924311.
* D-Fructose 1-phosphate <=> Glycerone phosphate. D-Fructose 1-phosphate <=> Glycerone phosphate + D-Glyceraldehyde (R02568, EC 4.1.2.13). Catalysed by fructose-bisphosphate aldolase, class I: 123890421, 123904161, 123907587, 123913895, 123913896, 123919857, 123921042, 123921476, 123924424.
* alpha-D-Glucose <=> beta-D-Glucose (R01602, EC 5.1.3.3). Catalysed by aldose 1-epimerase: 123883005, 123890599, 123908487, 123911115, 123913845.
* beta-D-Glucose <=> beta-D-Glucose 6-phosphate. ATP + beta-D-Glucose <=> ADP + beta-D-Glucose 6-phosphate (R01600, EC 2.7.1.1). Catalysed by hexokinase: 123883794, 123884308, 123885295, 123908065, 123915521, 123921003.
* CTP <=> CMP. CTP + H2O <=> CMP + Diphosphate (R00515, EC 3.6.1.9). Catalysed by ectonucleotide pyrophosphatase/phosphodiesterase family member 1/3: 123885371, 123915569.
* CMP <=> Cytidine. CMP + H2O <=> Cytidine + Orthophosphate (R00511, EC 3.1.3.5, 3.1.3.91). Catalysed by 5'/3'-nucleotidase: 123883164, 123894117, 123907884; 7-methylguanosine nucleotidase: 123911698.
* Cytidine <=> Uridine. Cytidine + H2O <=> Uridine + Ammonia (R01878, EC 3.5.4.5). Catalysed by cytidine deaminase: 123887035, 123915568.
* Uridine <=> Uracil. Uridine + H2O <=> Uracil + D-Ribose (R01080, EC 3.2.2.3). Catalysed by uridine nucleosidase: 123882223, 123890404, 123909288, 123909297.
* Malonate <=> Malonyl-CoA. ATP + Malonate + CoA <=> AMP + Diphosphate + Malonyl-CoA (R12300, EC 6.2.1.76, 6.2.1.-). Catalysed by malonyl-CoA/methylmalonyl-CoA synthetase: 123921590, 123921922.
* Uracil <=> Pseudouridine 5'-phosphate. Uracil + D-Ribose 5-phosphate <=> Pseudouridine 5'-phosphate + H2O (R01055, EC 4.2.1.70). Catalysed by pseudouridylate synthase: 123923207.
* CMP <=> Cytidine. ATP + Cytidine <=> ADP + CMP (R00513, EC 2.7.1.48). Catalysed by uridine kinase: 123887317, 123896561, 123909425, 123911613, 123919858, 123923759, 123923803, 123923821, 123923830, 123924449.
* CMP <=> Cytidine. UTP + Cytidine <=> UDP + CMP (R00516). Catalysed by uridine kinase: 123887317, 123896561, 123909425, 123911613, 123919858, 123923759, 123923803, 123923821, 123923830, 123924449.
* CMP <=> Cytidine. GTP + Cytidine <=> GDP + CMP (R00517, EC 2.7.1.48). Catalysed by uridine kinase: 123887317, 123896561, 123909425, 123911613, 123919858, 123923759, 123923803, 123923821, 123923830, 123924449.
* CMP <=> Cytidine. dATP + Cytidine <=> dADP + CMP (R01548). Catalysed by uridine kinase: 123887317, 123896561, 123909425, 123911613, 123919858, 123923759, 123923803, 123923821, 123923830, 123924449.
* CMP <=> Cytidine. dGTP + Cytidine <=> dGDP + CMP (R02091). Catalysed by uridine kinase: 123887317, 123896561, 123909425, 123911613, 123919858, 123923759, 123923803, 123923821, 123923830, 123924449.
* CMP <=> Cytidine. dCTP + Cytidine <=> dCDP + CMP (R02371). Catalysed by uridine kinase: 123887317, 123896561, 123909425, 123911613, 123919858, 123923759, 123923803, 123923821, 123923830, 123924449.
* CMP <=> Cytidine. dUTP + Cytidine <=> dUDP + CMP (R02372). Catalysed by uridine kinase: 123887317, 123896561, 123909425, 123911613, 123919858, 123923759, 123923803, 123923821, 123923830, 123924449.
* CTP <=> CDP. CTP + H2O <=> CDP + Orthophosphate (R00569, EC 3.6.1.5). Catalysed by apyrase: 123905020; apyrase: 123885215, 123890048, 123890051, 123890055.
* CDP <=> CMP. ATP + CMP <=> ADP + CDP (R00512, EC 2.7.4.14). Catalysed by UMP-CMP kinase: 123883313, 123885482, 123920482, 123924331.
* CDP <=> CMP. CDP + H2O <=> CMP + Orthophosphate (R00514, EC 3.6.1.5). Catalysed by apyrase: 123905020; apyrase: 123885215, 123890048, 123890051, 123890055.
* dCTP <=> dCMP. dCTP + H2O <=> dCMP + Diphosphate (R01668, EC 3.6.1.12). Catalysed by dCTP diphosphatase: 123893278.
* UTP <=> UDP. UTP + H2O <=> UDP + Orthophosphate (R00159, EC 3.6.1.5). Catalysed by apyrase: 123905020; apyrase: 123885215, 123890048, 123890051, 123890055.
* dUDP <=> dUMP. ATP + dUMP <=> ADP + dUDP (R02098, EC 2.7.4.9). Catalysed by dTMP kinase: 123895170, 123916537.
* dUMP <=> dCMP. dCMP + H2O <=> dUMP + Ammonia (R01663, EC 3.5.4.12). Catalysed by dCMP deaminase: 123887302.
* Cadaverine <=> 5-Aminopentanal. Cadaverine + H2O + Oxygen <=> 5-Aminopentanal + Ammonia + Hydrogen peroxide (R06740, EC 1.4.3.21). Catalysed by primary-amine oxidase: 123883136, 123883146, 123898592, 123899932, 123903899, 123908041, 123921343, 123923200, 123924476.
* (S)-2,3,4,5-Tetrahydropyridine-2-carboxylate <=> L-Pipecolate. L-Pipecolate + Oxygen <=> (S)-2,3,4,5-Tetrahydropyridine-2-carboxylate + Hydrogen peroxide (R02204, EC 1.5.3.7). Catalysed by sarcosine oxidase / L-pipecolate oxidase: 123896791, 123897758.
* L-Serine <=> D-Serine (R00589, EC 5.1.1.18). Catalysed by serine racemase: 123915963.
* L-Serine <=> 5,10-Methylenetetrahydromethanopterin. L-Serine + 5,6,7,8-Tetrahydromethanopterin <=> 5,10-Methylenetetrahydromethanopterin + Glycine + H2O (R09099, EC 2.1.2.1). Catalysed by glycine hydroxymethyltransferase: 123896927, 123897899, 123903748, 123903753, 123905595, 123910466, 123910726, 123914215, 123920157.
* Chitin <=> N-Acetyl-D-glucosamine. Chitin + H2O <=> N-Acetyl-D-glucosamine + Chitin (R01206, EC 3.2.1.14). Catalysed by chitinase: 123889606, 123893672, 123893673, 123893675, 123894092, 123894095, 123894096, 123897043, 123897602, 123898696, 123899097, 123904693, 123904769, 123904914, 123905046, 123905089, 123915616, 123919627; basic endochitinase B: 123895698, 123914312.
* Chitin <=> Chitobiose. Chitin + H2O <=> Chitobiose + Chitin (R02334, EC 3.2.1.14). Catalysed by chitinase: 123889606, 123893672, 123893673, 123893675, 123894092, 123894095, 123894096, 123897043, 123897602, 123898696, 123899097, 123904693, 123904769, 123904914, 123905046, 123905089, 123915616, 123919627; basic endochitinase B: 123895698, 123914312.
* Chitobiose <=> N-Acetyl-D-glucosamine. Chitobiose + H2O <=> 2 N-Acetyl-D-glucosamine (R00022, EC 3.2.1.52). Catalysed by hexosaminidase: 123891527, 123898212, 123902635.
* Uroporphyrinogen I <=> Coproporphyrinogen I. Uroporphyrinogen I <=> Coproporphyrinogen I + 4 CO2 (R04972, EC 4.1.1.37). Catalysed by uroporphyrinogen decarboxylase: 123894860, 123895052.
* Protoporphyrin <=> Magnesium protoporphyrin. ATP + Protoporphyrin + Magnesium cation + H2O <=> ADP + Orthophosphate + Magnesium protoporphyrin + 2 H+ (R03877, EC 6.6.1.1). Catalysed by magnesium chelatase subunit H: 123896037, 123900027; magnesium chelatase subunit D: 123907745; magnesium chelatase subunit I: 123897581, 123924213.
* Magnesium protoporphyrin <=> Magnesium protoporphyrin monomethyl ester. S-Adenosyl-L-methionine + Magnesium protoporphyrin <=> S-Adenosyl-L-homocysteine + Magnesium protoporphyrin monomethyl ester (R04237, EC 2.1.1.11). Catalysed by magnesium-protoporphyrin O-methyltransferase: 123916033.
* Links NADPH + Magnesium protoporphyrin monomethyl ester and NADP+ + Divinylprotochlorophyllide. Magnesium protoporphyrin monomethyl ester + 3 NADPH + 3 H+ + 3 Oxygen <=> Divinylprotochlorophyllide + 3 NADP+ + 5 H2O (R10068, EC 1.14.13.81). Catalysed by magnesium-protoporphyrin IX monomethyl ester (oxidative) cyclase: 123888556.
* Protochlorophyllide <=> Chlorophyllide. Chlorophyllide + NADP+ <=> Protochlorophyllide + NADPH + H+ (R03845, EC 1.3.1.33). Catalysed by protochlorophyllide reductase: 123895206.
* Chlorophyllide <=> Chlorophyll a. Chlorophyll a + H2O <=> Chlorophyllide + Phytol (R05618, EC 3.1.1.14). Catalysed by chlorophyllase: 123887376, 123892259, 123893194, 123893214, 123898611, 123902293, 123902294, 123902625.
* Chlorophyllide <=> Chlorophyll a. Chlorophyllide + Phytyl diphosphate <=> Chlorophyll a + Diphosphate (R06284, EC 2.5.1.62). Catalysed by chlorophyll/bacteriochlorophyll a synthase: 123888906, 123890625.
* Chlorophyllide <=> 7(1)-Hydroxychlorophyllide a. Chlorophyllide + Oxygen + NADPH + H+ <=> 7(1)-Hydroxychlorophyllide a + H2O + NADP+ (R08203, EC 1.14.13.122). Catalysed by chlorophyllide a oxygenase: 123909149.
* 7(1)-Hydroxychlorophyllide a <=> Chlorophyllide b. 7(1)-Hydroxychlorophyllide a + Oxygen + NADPH + H+ <=> Chlorophyllide b + 2 H2O + NADP+ (R08204, EC 1.14.13.122). Catalysed by chlorophyllide a oxygenase: 123909149.
* 7(1)-Hydroxychlorophyllide a <=> Chlorophyllide b. 7(1)-Hydroxychlorophyllide a + NAD+ <=> Chlorophyllide b + NADH + H+ (R08914, EC 1.1.1.294). Catalysed by chlorophyll(ide) b reductase: 123882925, 123894492.
* 7(1)-Hydroxychlorophyllide a <=> Chlorophyllide b. 7(1)-Hydroxychlorophyllide a + NADP+ <=> Chlorophyllide b + NADPH + H+ (R08915, EC 1.1.1.294). Catalysed by chlorophyll(ide) b reductase: 123882925, 123894492.
* Divinylprotochlorophyllide <=> Protochlorophyllide. Divinylprotochlorophyllide + NADPH + H+ <=> Protochlorophyllide + NADP+ (R06896, EC 1.3.1.75). Catalysed by divinyl chlorophyllide a 8-vinyl-reductase: 123898637.
* Heme <=> Heme O. Heme + H2O + trans,trans-Farnesyl diphosphate <=> Heme O + Diphosphate (R07411, EC 2.5.1.141). Catalysed by heme o synthase: 123910682.
* Heme O <=> Heme A. Heme O + H2O + 2 Acceptor <=> Heme A + 2 Reduced acceptor (R07412, EC 1.17.99.9). Catalysed by heme a synthase: 123924328.
* Heme <=> Biliverdin. Heme + 6 Reduced ferredoxin + 3 Oxygen + 6 H+ <=> Biliverdin + Fe2+ + CO + 6 Oxidized ferredoxin + 3 H2O (R11579, EC 1.14.15.20). Catalysed by heme oxygenase (biliverdin-producing, ferredoxin): 123884959.
* L-Proline <=> Hydroxyproline. L-Proline + 2-Oxoglutarate + Oxygen <=> Hydroxyproline + Succinate + CO2 (R01252, EC 1.14.11.2). Catalysed by prolyl 4-hydroxylase: 123882393, 123882396, 123882399, 123895616, 123898899, 123906349, 123906461, 123907012, 123911044, 123919769, 123923562, 123923597.
* Hydroxyproline <=> L-1-Pyrroline-3-hydroxy-5-carboxylate. Hydroxyproline + NAD+ <=> L-1-Pyrroline-3-hydroxy-5-carboxylate + NADH + H+ (R03291, EC 1.5.1.2). Catalysed by pyrroline-5-carboxylate reductase: 123890668.
* Hydroxyproline <=> L-1-Pyrroline-3-hydroxy-5-carboxylate. Hydroxyproline + NADP+ <=> L-1-Pyrroline-3-hydroxy-5-carboxylate + NADPH + H+ (R03293, EC 1.5.1.2). Catalysed by pyrroline-5-carboxylate reductase: 123890668.
* alpha-D-Ribose 1-phosphate <=> D-Ribose 5-phosphate (R01057, EC 5.4.2.2). Catalysed by phosphoglucomutase: 123913015, 123918061.
* UMP <=> UTP. UTP + H2O <=> UMP + Diphosphate (R00662, EC 3.6.1.9). Catalysed by ectonucleotide pyrophosphatase/phosphodiesterase family member 1/3: 123885371, 123915569.
* UMP <=> Uridine. UMP + H2O <=> Uridine + Orthophosphate (R00963, EC 3.1.3.5). Catalysed by 5'/3'-nucleotidase: 123883164, 123894117, 123907884.
* UMP <=> Uracil. UMP + Diphosphate <=> Uracil + 5-Phospho-alpha-D-ribose 1-diphosphate (R00966, EC 2.4.2.9). Catalysed by uracil phosphoribosyltransferase: 123919539.
* UMP <=> Uridine. UTP + Uridine <=> UDP + UMP (R00967). Catalysed by uridine kinase: 123887317, 123896561, 123909425, 123911613, 123919858, 123923759, 123923803, 123923821, 123923830, 123924449.
* UMP <=> Uridine. GTP + Uridine <=> GDP + UMP (R00968, EC 2.7.1.48). Catalysed by uridine kinase: 123887317, 123896561, 123909425, 123911613, 123919858, 123923759, 123923803, 123923821, 123923830, 123924449.
* UMP <=> Uridine. ITP + Uridine <=> IDP + UMP (R00970). Catalysed by uridine kinase: 123887317, 123896561, 123909425, 123911613, 123919858, 123923759, 123923803, 123923821, 123923830, 123924449.
* UMP <=> Uridine. dGTP + Uridine <=> dGDP + UMP (R01880). Catalysed by uridine kinase: 123887317, 123896561, 123909425, 123911613, 123919858, 123923759, 123923803, 123923821, 123923830, 123924449.
* UMP <=> Uridine. dTTP + Uridine <=> dTDP + UMP (R02097). Catalysed by uridine kinase: 123887317, 123896561, 123909425, 123911613, 123919858, 123923759, 123923803, 123923821, 123923830, 123924449.
* UMP <=> Uridine. dCTP + Uridine <=> dCDP + UMP (R02327). Catalysed by uridine kinase: 123887317, 123896561, 123909425, 123911613, 123919858, 123923759, 123923803, 123923821, 123923830, 123924449.
* UMP <=> Uridine. dUTP + Uridine <=> dUDP + UMP (R02332). Catalysed by uridine kinase: 123887317, 123896561, 123909425, 123911613, 123919858, 123923759, 123923803, 123923821, 123923830, 123924449.
* Riboflavin <=> FMN. FMN + H2O <=> Riboflavin + Orthophosphate (R00548, EC 3.1.3.102, 3.1.3.2). Catalysed by tartrate-resistant acid phosphatase type 5: 123909748, 123914073, 123916958, 123918987; FMN hydrolase / 5-amino-6-(5-phospho-D-ribitylamino)uracil phosphatase: 123888516; riboflavin kinase / FMN hydrolase: 123893957, 123905398, 123914508.
* FAD <=> FMN. FAD + H2O <=> AMP + FMN (R00160, EC 3.6.1.18, 3.6.1.9). Catalysed by ectonucleotide pyrophosphatase/phosphodiesterase family member 1/3: 123885371, 123915569; ADP-ribose/FAD diphosphatase: 123892625.
* Thiamin diphosphate <=> Thiamin monophosphate. Thiamin diphosphate + H2O <=> Thiamin monophosphate + Orthophosphate (R00615, EC 3.6.1.15, 3.6.1.-). Catalysed by nucleoside-triphosphatase: 123907412; ribosome biogenesis GTPase / thiamine phosphate phosphatase: 123908675.
* Thiamin diphosphate <=> Thiamin triphosphate. Thiamin diphosphate + ADP <=> Thiamin triphosphate + AMP (R11319, EC 2.7.4.3). Catalysed by adenylate kinase: 123882810, 123887325, 123891360, 123891580, 123919711.
* 1-Phosphatidyl-D-myo-inositol <=> Inositol 1-phosphate. 1-Phosphatidyl-D-myo-inositol + H2O <=> Inositol 1-phosphate + 1,2-Diacyl-sn-glycerol (R03332, EC 3.1.4.11, 3.1.4.3). Catalysed by phospholipase C: 123883242, 123883245, 123884769, 123885459, 123913577, 123916330, 123918020; phosphatidylinositol phospholipase C, delta: 123881831, 123881833, 123894776, 123894778, 123923195, 123923426, 123924138.
* Inositol 1-phosphate <=> myo-Inositol. Inositol 1-phosphate + H2O <=> myo-Inositol + Orthophosphate (R01185, EC 3.1.3.25). Catalysed by myo-inositol-1(or 4)-monophosphatase: 123884956; inositol-phosphate phosphatase / L-galactose 1-phosphate phosphatase: 123898559; inositol-phosphate phosphatase / L-galactose 1-phosphate phosphatase / histidinol-phosphatase: 123899510.
* myo-Inositol + CDP-diacylglycerol <=> 1-Phosphatidyl-D-myo-inositol. CDP-diacylglycerol + myo-Inositol <=> CMP + 1-Phosphatidyl-D-myo-inositol (R01802, EC 2.7.8.11). Catalysed by CDP-diacylglycerol--inositol 3-phosphatidyltransferase: 123913060, 123923690.
* 1-Phosphatidyl-D-myo-inositol <=> 1-Phosphatidyl-1D-myo-inositol 3-phosphate. ATP + 1-Phosphatidyl-D-myo-inositol <=> ADP + 1-Phosphatidyl-1D-myo-inositol 3-phosphate (R03362, EC 2.7.1.137). Catalysed by phosphatidylinositol 3-kinase: 123908625.
* 1-Phosphatidyl-D-myo-inositol <=> 1-Phosphatidyl-1D-myo-inositol 3-phosphate. 1-Phosphatidyl-1D-myo-inositol 3-phosphate + H2O <=> 1-Phosphatidyl-D-myo-inositol + Orthophosphate (R03363, EC 3.1.3.67). Catalysed by phosphatidylinositol-3,4,5-trisphosphate 3-phosphatase and dual-specificity protein phosphatase PTEN: 123888682, 123902763, 123906383.
* (GlcN)1 (Ino(acyl)-P)1 (Man)4 (EtN)1 (P)1 <=> (GlcN)1 (Ino(acyl)-P)1 (Man)4 (EtN)2 (P)2. Phosphatidylethanolamine + G00140 <=> 1,2-Diacyl-sn-glycerol + G00141 (R05923, EC 2.7.-.-). Catalysed by GPI ethanolamine phosphate transferase 2/3 subunit F: 123893676; GPI ethanolamine phosphate transferase 3 subunit O: 123907178.
* (GlcN)1 (Ino(acyl)-P)1 (Man)4 (EtN)2 (P)2 <=> (GlcN)1 (Ino(acyl)-P)1 (Man)4 (EtN)3 (P)3. Phosphatidylethanolamine + G00141 <=> 1,2-Diacyl-sn-glycerol + G00151 (R05924, EC 2.7.-.-). Catalysed by GPI ethanolamine phosphate transferase 2/3 subunit F: 123893676.
* Menaquinone <=> Menaquinol. Menaquinone + H+ + NADH <=> Menaquinol + NAD+ (R02964, EC 1.6.5.2). Catalysed by NAD(P)H dehydrogenase (quinone): 123881794, 123898073, 123899606, 123908266, 123908504, 123910980, 123913127, 123918160.
* 2-Polyprenyl-6-methoxyphenol <=> 2-Polyprenyl-6-methoxy-1,4-benzoquinone. 2-Polyprenyl-6-methoxyphenol + Oxygen <=> 2-Polyprenyl-6-methoxy-1,4-benzoquinone + H2O (R08773, EC 1.14.13.-). Catalysed by 4-hydroxy-3-polyprenylbenzoate 5-hydroxylase / 2-methoxy-6-polyprenylphenol 4-hydroxylase: 123889842.
* 2-Polyprenyl-6-methoxy-1,4-benzoquinone <=> 2-Polyprenyl-3-methyl-6-methoxy-1,4-benzoquinone. 2-Polyprenyl-6-methoxy-1,4-benzoquinone + S-Adenosyl-L-methionine <=> 2-Polyprenyl-3-methyl-6-methoxy-1,4-benzoquinone + S-Adenosyl-L-homocysteine (R08774). Catalysed by 2-methoxy-6-polyprenyl-1,4-benzoquinol methylase: 123921515.
* L-Homocysteine <=> L-Methionine. S-Methyl-L-methionine + L-Homocysteine <=> 2 L-Methionine (R11063, EC 2.1.1.10). Catalysed by homocysteine S-methyltransferase: 123892702, 123902309, 123907717.
* UDP-N-acetylmuramoyl-L-alanyl-D-glutamyl-6-carboxy-L-lysyl-D-alanyl-D-alanine <=> Undecaprenyl-diphospho-N-acetylmuramoyl-L-alanyl-D-glutamyl-meso-2,6-diaminopimeloyl-D-alanyl-D-alanine. UDP-N-acetylmuramoyl-L-alanyl-D-glutamyl-6-carboxy-L-lysyl-D-alanyl-D-alanine + di-trans,poly-cis-Undecaprenyl phosphate <=> UMP + Undecaprenyl-diphospho-N-acetylmuramoyl-L-alanyl-D-glutamyl-meso-2,6-diaminopimeloyl-D-alanyl-D-alanine (R05630, EC 2.7.8.13). Catalysed by phospho-N-acetylmuramoyl-pentapeptide-transferase: 123896334, 123899988.
* UDP-glucose <=> D-Glucose 1-phosphate. UDP-glucose + H2O <=> UMP + D-Glucose 1-phosphate (R00287, EC 3.6.1.9). Catalysed by ectonucleotide pyrophosphatase/phosphodiesterase family member 1/3: 123885371, 123915569.
* Sucrose <=> D-Glucose + D-Fructose. Sucrose + H2O <=> D-Fructose + D-Glucose (R00801, EC 3.2.1.20, 3.2.1.26). Catalysed by alpha-glucosidase: 123888403, 123897204, 123897205, 123897207, 123909465; beta-fructofuranosidase: 123883345, 123884506, 123885125, 123885743, 123887327, 123890365, 123894130, 123903254, 123909004, 123916733, 123917760.
* alpha,alpha-Trehalose <=> D-Glucose. alpha,alpha-Trehalose + H2O <=> 2 D-Glucose (R00010, EC 3.2.1.28). Catalysed by alpha,alpha-trehalase: 123915604.
* UDP-glucose <=> Sucrose. UDP-glucose + D-Fructose <=> UDP + Sucrose (R00806, EC 2.4.1.13). Catalysed by sucrose synthase: 123882187, 123891152, 123907155, 123910155, 123916258, 123920206, 123920691.
* UDP-glucose <=> alpha,alpha'-Trehalose 6-phosphate. UDP-glucose + alpha-D-Glucose 6-phosphate <=> UDP + alpha,alpha'-Trehalose 6-phosphate (R02737, EC 2.4.1.15). Catalysed by trehalose 6-phosphate synthase/phosphatase: 123894947, 123896663, 123898642, 123905768, 123907848, 123910808, 123914561, 123918429, 123920378.
* alpha,alpha'-Trehalose 6-phosphate <=> alpha,alpha-Trehalose. alpha,alpha'-Trehalose 6-phosphate + H2O <=> alpha,alpha-Trehalose + Orthophosphate (R02778, EC 3.1.3.12). Catalysed by trehalose 6-phosphate phosphatase: 123884502, 123885262, 123896962, 123909093, 123909293, 123917393, 123917630, 123921174; trehalose 6-phosphate synthase/phosphatase: 123894947, 123896663, 123898642, 123905768, 123907848, 123910808, 123914561, 123918429, 123920378.
* Cellobiose <=> D-Glucose. Cellobiose + H2O <=> 2 D-Glucose (R00306, EC 3.2.1.21). Catalysed by beta-glucosidase: 123881875, 123881876, 123894054, 123897379, 123906964, 123906965, 123908022, 123908217, 123909050, 123912705, 123913727, 123913728, 123913742, 123913914, 123915743, 123915744, 123916318, 123916570, 123916571, 123916799, 123917520, 123917521, 123917868, 123920922, 123921110, 123921184, 123921316, 123922454, 123923476, 123924589, 123924733, 123924877; beta-glucosidase: 123881774, 123884034, 123884606, 123890102, 123897914, 123909962, 123915904; beta-glucosidase: 123895196, 123902378, 123905574, 123905575, 123924004, 123924013.
* Cellulose <=> Cellodextrin. Cellulose + H2O <=> Cellulose + Cellodextrin (R11307, EC 3.2.1.4). Catalysed by endoglucanase: 123882374, 123888453, 123888680, 123891154, 123894196, 123894365, 123894368, 123895523, 123895750, 123895760, 123897506, 123898439, 123899053, 123905662, 123909323, 123910843, 123914930, 123915649, 123915753, 123916754, 123917352, 123917741, 123918171, 123918460, 123919489, 123921961, 123921962, 123923465, 123924680.
* Cellodextrin <=> Cellobiose. Cellodextrin + (n-2) H2O <=> (n-2) D-Glucose + Cellobiose (R02887, EC 3.2.1.21). Catalysed by beta-glucosidase: 123881875, 123881876, 123894054, 123897379, 123906964, 123906965, 123908022, 123908217, 123909050, 123912705, 123913727, 123913728, 123913742, 123913914, 123915743, 123915744, 123916318, 123916570, 123916571, 123916799, 123917520, 123917521, 123917868, 123920922, 123921110, 123921184, 123921316, 123922454, 123923476, 123924589, 123924733, 123924877; beta-glucosidase: 123881774, 123884034, 123884606, 123890102, 123897914, 123909962, 123915904; beta-glucosidase: 123895196, 123902378, 123905574, 123905575, 123924004, 123924013.
* Cellodextrin <=> Cellobiose (R11308, EC 3.2.1.4). Catalysed by endoglucanase: 123882374, 123888453, 123888680, 123891154, 123894196, 123894365, 123894368, 123895523, 123895750, 123895760, 123897506, 123898439, 123899053, 123905662, 123909323, 123910843, 123914930, 123915649, 123915753, 123916754, 123917352, 123917741, 123918171, 123918460, 123919489, 123921961, 123921962, 123923465, 123924680.
* 1,3-beta-D-Glucan <=> D-Glucose. 1,3-beta-D-Glucan + H2O <=> D-Glucose + 1,3-beta-D-Glucan (R00308, EC 3.2.1.39). Catalysed by glucan endo-1,3-beta-glucosidase 1/2/3: 123902334, 123908785, 123918298, 123920705; glucan endo-1,3-beta-glucosidase 4: 123911255, 123914171; glucan endo-1,3-beta-glucosidase 5/6: 123898737, 123914554.
* beta-D-Glucoside <=> D-Glucose. beta-D-Glucoside + H2O <=> D-Glucose + ROH (R03527, EC 3.2.1.21). Catalysed by beta-glucosidase: 123881875, 123881876, 123894054, 123897379, 123906964, 123906965, 123908022, 123908217, 123909050, 123912705, 123913727, 123913728, 123913742, 123913914, 123915743, 123915744, 123916318, 123916570, 123916571, 123916799, 123917520, 123917521, 123917868, 123920922, 123921110, 123921184, 123921316, 123922454, 123923476, 123924589, 123924733, 123924877; beta-glucosidase: 123881774, 123884034, 123884606, 123890102, 123897914, 123909962, 123915904; beta-glucosidase: 123895196, 123902378, 123905574, 123905575, 123924004, 123924013.
* UDP-glucuronate <=> UDP-apiose. UDP-glucuronate <=> UDP-apiose + CO2 (R01386). Catalysed by UDP-apiose/xylose synthase: 123920468, 123924064.
* D-Glucuronolactone <=> D-Glucarate. D-Glucuronolactone + NAD+ + 2 H2O <=> D-Glucarate + NADH + H+ (R02957, EC 1.2.1.3). Catalysed by aldehyde dehydrogenase (NAD+): 123883149, 123894019, 123898402, 123903921, 123903922, 123903987, 123903988, 123916101, 123918644, 123920360, 123920658, 123921069; aldehyde dehydrogenase family 7 member A1: 123884286, 123884287.
* O-Succinyl-L-homoserine <=> 2-Oxobutanoate. O-Succinyl-L-homoserine + H2O <=> 2-Oxobutanoate + Succinate + Ammonia (R00999, EC 2.5.1.48). Catalysed by cystathionine gamma-synthase: 123888706, 123905714.
* O-Succinyl-L-homoserine <=> L-Homocysteine. O-Succinyl-L-homoserine + Hydrogen sulfide <=> L-Homocysteine + Succinate (R01288, EC 2.5.1.48). Catalysed by cystathionine gamma-synthase: 123888706, 123905714.
* (GlcNAc)3 (LFuc)1 (Man)3 (Asn)1 <=> (GlcNAc)3 (LFuc)2 (Man)3. GDP-L-fucose + G10770 <=> GDP + G05477 (R11318, EC 2.4.1.214). Catalysed by glycoprotein 3-alpha-L-fucosyltransferase: 123921148.
* (GlcNAc)4 (Man)3 (Asn)1 <=> (GlcNAc)4 (Man)3 (Xyl)1 (Asn)1. UDP-D-xylose + G00015 <=> UDP + G00179 (R06016, EC 2.4.2.38). Catalysed by glycoprotein 2-beta-D-xylosyltransferase: 123916778, 123918923.
* (GlcNAc)4 (Man)3 (Xyl)1 (Asn)1 <=> (GlcNAc)4 (LFuc)1 (Man)3 (Xyl)1 (Asn)1. GDP-L-fucose + G00179 <=> GDP + G13056 (R09318, EC 2.4.1.214). Catalysed by glycoprotein 3-alpha-L-fucosyltransferase: 123921148.
* Indole-3-acetaldehyde <=> Indole-3-acetate. Indole-3-acetaldehyde + NAD+ + H2O <=> Indole-3-acetate + NADH + H+ (R02678, EC 1.2.1.3). Catalysed by aldehyde dehydrogenase (NAD+): 123883149, 123894019, 123898402, 123903921, 123903922, 123903987, 123903988, 123916101, 123918644, 123920360, 123920658, 123921069; aldehyde dehydrogenase family 7 member A1: 123884286, 123884287.
* Indolepyruvate <=> Indole-3-acetate. Indolepyruvate + NADPH + H+ + Oxygen <=> Indole-3-acetate + NADP+ + H2O + CO2 (R10181, EC 1.14.13.168). Catalysed by indole-3-pyruvate monooxygenase: 123884172, 123889720, 123889736, 123890249, 123899121, 123900591, 123902444, 123905152, 123905153, 123905155, 123905407, 123906275, 123909426, 123914905.
* (Indol-3-yl)acetamide <=> Indole-3-acetate. (Indol-3-yl)acetamide + H2O <=> Indole-3-acetate + Ammonia (R03096, EC 3.5.1.4). Catalysed by amidase: 123914246, 123914247, 123914248, 123914255, 123917355, 123924249.
* Indolylmethylthiohydroximate <=> Indolylmethyl-desulfoglucosinolate. Indolylmethylthiohydroximate + UDP-glucose <=> Indolylmethyl-desulfoglucosinolate + UDP (R08164, EC 2.4.1.195). Catalysed by N-hydroxythioamide S-beta-glucosyltransferase: 123906785.
* L-Tryptophan <=> Indolepyruvate. L-Tryptophan + Pyruvate <=> Indolepyruvate + L-Alanine (R10180, EC 2.6.1.99). Catalysed by L-tryptophan---pyruvate aminotransferase: 123887079, 123896409, 123896411, 123896413, 123898708, 123898709, 123898719, 123898722, 123898730, 123898733, 123898741, 123898778, 123898805, 123898824, 123898839, 123898850, 123898866, 123898867, 123898871, 123898886, 123898888, 123898905, 123898924, 123899683, 123906861, 123910106.
* 3,4-Dihydroxy-L-phenylalanine <=> L-Tyrosine. Oxygen + 2 L-Tyrosine <=> 2 3,4-Dihydroxy-L-phenylalanine (R00031, EC 1.10.3.1). Catalysed by polyphenol oxidase: 123884490, 123884495, 123885312, 123885376, 123885377, 123887055, 123894941, 123894942, 123894943, 123907077, 123910309, 123912860.
* 3,4-Dihydroxy-L-phenylalanine <=> Dopaquinone. Oxygen + 2 3,4-Dihydroxy-L-phenylalanine <=> 2 Dopaquinone + 2 H2O (R00045, EC 1.10.3.1). Catalysed by polyphenol oxidase: 123884490, 123884495, 123885312, 123885376, 123885377, 123887055, 123894941, 123894942, 123894943, 123907077, 123910309, 123912860.
* 3-Hydroxyanthranilate <=> Cinnavalininate. 2 3-Hydroxyanthranilate + 4 Oxygen <=> Cinnavalininate + 2 Superoxide + 2 Hydrogen peroxide + 2 H+ (R02670, EC 1.11.1.6). Catalysed by catalase: 123899287.
* Nicotinate D-ribonucleotide <=> Nicotinate. Nicotinate D-ribonucleotide + Diphosphate + ADP + Orthophosphate <=> Nicotinate + 5-Phospho-alpha-D-ribose 1-diphosphate + ATP + H2O + H+ (R01724, EC 6.3.4.21). Catalysed by nicotinate phosphoribosyltransferase: 123905855, 123921331.
* Nicotinate D-ribonucleotide <=> Deamino-NAD+. Deamino-NAD+ + H2O <=> AMP + Nicotinate D-ribonucleotide (R03004, EC 3.6.1.22, 3.6.1.9). Catalysed by ectonucleotide pyrophosphatase/phosphodiesterase family member 1/3: 123885371, 123915569; NAD+ diphosphatase: 123915677, 123923238.
* Nicotinate D-ribonucleotide <=> Nicotinate D-ribonucleoside. Nicotinate D-ribonucleotide + H2O <=> Nicotinate D-ribonucleoside + Orthophosphate (R03346, EC 3.1.3.5, 3.1.3.-). Catalysed by 5'/3'-nucleotidase: 123883164, 123894117, 123907884; pyrimidine and pyridine-specific 5'-nucleotidase: 123902183.
* Nicotinate D-ribonucleoside <=> Nicotinate. Nicotinate D-ribonucleoside + H2O <=> Nicotinate + D-Ribose (R10046, EC 3.2.2.3). Catalysed by uridine nucleosidase: 123882223, 123890404, 123909288, 123909297.
* NAD+ <=> NADP+. ATP + NAD+ <=> ADP + NADP+ (R00104, EC 2.7.1.23). Catalysed by NAD+ kinase: 123894946, 123902375, 123906918, 123917664.
